One subsystem of Path2Models BMID000000142189, a genome-scale metabolic model of Candidatus Arthromitus sp. SFB-mouse-Yit: 5 reactions and 3 genes.
The model assigns no subsystems; reactions are grouped by the KEGG pathway of their KEGG reaction, so a group may be only a fragment of its pathway. Arrows are two-way because the pipeline did not curate directions.

1. L-glutamate:tRNA(Glu) ligase (AMP-forming), EC 6.1.1.17, 6.1.1.24
   ATP + L-glutamate + tRNA(Glu) <-> diphosphate(3-) + AMP + L-glutamyl-tRNA(Glu)  (intracellular)
   Genes: MOUSESFB_1123

2. ATP:cob(I)yrinic acid-a,c-diamide Cobeta-adenosyltransferase, EC 2.5.1.17
   H(+) + ATP + Cob(I)yrinate a,c diamide <-> adenosylcob(III)yrinate a,c-diamide + triphosphate(4-)  (intracellular)
   Genes: MOUSESFB_0984

3. ATP:cobinamide Cobeta-adenosyltransferase, EC 2.5.1.17
   H(+) + cob(I)inamide + ATP <-> triphosphate(4-) + adenosylcobinamide  (intracellular)
   Genes: MOUSESFB_0984

4. coproporphyrinogen-III:S-adenosyl-L-methionine oxidoreductase(decarboxylating), EC 1.3.99.22
   2 CO(2) + 2 5'-deoxyadenosine + protoporphyrinogen(2-) + 2 L-methionine zwitterion <-> 2 S-adenosyl-L-methionine + coproporphyrinogen III(4-)  (intracellular)
   Genes: MOUSESFB_0879

5. Coproporphyrinogen:oxygen oxidoreductase(decarboxylating), EC 1.3.3.3
   2 H(+) + dioxygen + coproporphyrinogen III(4-) <-> 2 CO(2) + 2 H2O + protoporphyrinogen(2-)  (intracellular)
   Genes: MOUSESFB_0879

Subsystem: Porphyrin and chlorophyll metabolism